# Cardiolipin Biosynthesis CL(20:5(5Z,8Z,11Z,14Z,17Z)/22:6(4Z,7Z,10Z,13Z,16Z,19Z)/20:2(11Z,14Z)/18:2(9Z,12Z)) (SMP0344131)

Organism: Mus musculus
Category: Metabolite Pathway / Metabolic

## Summary
Cardiolipin (CL) is an important component of the inner mitochondrial membrane where it constitutes about 20% of the total lipid composition. It is essential for the optimal function of numerous enzymes that are involved in mitochondrial energy metabolism (Wikipedia). Cardiolipin biosynthesis occurs mainly in the mitochondria, but there also exists an alternative synthesis route for CDP-diacylglycerol that takes place in the endoplasmic reticulum. This second route may supplement this pathway. All membrane-localized enzymes are coloured dark green in the image. First, dihydroxyacetone phosphate (or glycerone phosphate) from glycolysis is used by the cytosolic enzyme glycerol-3-phosphate dehydrogenase [NAD(+)] to synthesize sn-glycerol 3-phosphate. Second, the mitochondrial outer membrane enzyme glycerol-3-phosphate acyltransferase esterifies an acyl-group to the sn-1 position of sn-glycerol 3-phosphate to form 1-acyl-sn-glycerol 3-phosphate (lysophosphatidic acid or LPA). Third, the enzyme 1-acyl-sn-glycerol-3-phosphate acyltransferase converts LPA into phosphatidic acid (PA or 1,2-diacyl-sn-glycerol 3-phosphate) by esterifying an acyl-group to the sn-2 position of the glycerol backbone. PA is then transferred to the inner mitochondrial membrane to continue cardiolipin synthesis. Fourth, magnesium-dependent phosphatidate cytidylyltransferase catalyzes the conversion of PA into CDP-diacylglycerol. Fifth, CDP-diacylglycerol--glycerol-3-phosphate 3-phosphatidyltransferase synthesizes phosphatidylglycerophosphate (PGP). Sixth, phosphatidylglycerophosphatase and protein-tyrosine phosphatase dephosphorylates PGP to form phosphatidylglycerol (PG). Last, cardiolipin synthase catalyzes the synthesis of cardiolipin by transferring a phosphatidyl group from a second CDP-diacylglycerol to PG. It requires a divalent metal cation cofactor.

## Reactions among these elements
1. Dihydroxyacetone phosphate + NADH => Glycerol 3-phosphate + NAD; enzyme: Glycerol-3-phosphate dehydrogenase [NAD(+)], cytoplasmic (Gpd1)
2. Eicosapentaenoyl-CoA + Glycerol 3-phosphate => Coenzyme A + LysoPA(20:5(5Z,8Z,11Z,14Z,17Z)/0:0); enzyme: Glycerol-3-phosphate acyltransferase (Gpam)
3. LysoPA(20:5(5Z,8Z,11Z,14Z,17Z)/0:0) + Docosahexaenoyl-CoA => Coenzyme A + PA(20:5(5Z,8Z,11Z,14Z,17Z)/22:6(4Z,7Z,10Z,13Z,16Z,19Z)); enzyme: 1-Acyl-sn-glycerol-3-phosphate acyltransferase epsilon

## Proteins
Glycerol-3-phosphate dehydrogenase [NAD(+)], cytoplasmic (Gpd1, P13707); Glycerol-3-phosphate dehydrogenase [NAD(+)], cytoplasmic (Gpd1, Q5DTS5); 1-Acyl-sn-glycerol-3-phosphate acyltransferase epsilon (Agpat5, Q9D1E8); 1-acyl-sn-glycerol-3-phosphate acyltransferase epsilon (Agpat5, Q8CGN6); Phosphatidate cytidylyltransferase 2 (Cds2, Q99L43); Phosphatidate cytidylyltransferase 2 (Cds2, Q6NSU1); CDP-diacylglycerol--glycerol-3-phosphate 3-phosphatidyltransferase, mitochondrial (Pgs1, Q8BHF7); CDP-diacylglycerol--glycerol-3-phosphate 3-phosphatidyltransferase, mitochondrial (Pgs1, Q8R4R7); Phosphatidylglycerophosphatase and protein-tyrosine phosphatase 1 (Ptpmt1, Q66GT5); Phosphatidylglycerophosphatase and protein-tyrosine phosphatase 1 (Ptpmt1, Q9D622); Glycerol-3-phosphate acyltransferase; Cardiolipin synthase

## Genes in the diagram
Gpam, Crls1

## Metabolites
CDP-DG(20:2(11Z,14Z)/18:2(9Z,12Z)); Coenzyme A; Cytidine monophosphate; Cytidine triphosphate; Dihydroxyacetone phosphate; Docosahexaenoyl-CoA; Eicosapentaenoyl-CoA; Glycerol 3-phosphate; Hydrogen Ion; LysoPA(20:5(5Z,8Z,11Z,14Z,17Z)/0:0); NAD; NADH; PA(20:5(5Z,8Z,11Z,14Z,17Z)/22:6(4Z,7Z,10Z,13Z,16Z,19Z)); PG(16:0/16:0); Phosphate; Pyrophosphate; Water

## References
PMID 3027100, PMID 3755721, PMID 3015943, PMID 1721057, PMID 16682971, PMID 16141072